C5-branched dibasic acid metabolism in Homo sapiens
Subsystem of blankName (saracardoso/Metabolic_Models), a genome-scale metabolic model of Homo sapiens. It holds 8 reactions and 3 genes.

- (3S)-citramalyl-CoA => H2O + itaconyl-CoA in the mitochondria. MAR08664 (EC 4.2.1.56), no gene assigned. KEGG R02491; MetaNetX MNXR96733. Closed in the default model.
- CoA + GTP + itaconate <=> GDP + itaconyl-CoA + Pi in the mitochondria. MAR08662 (EC 6.2.1.5), encoded by (SUCLG1 and SUCLG2) or (SUCLA2 and SUCLG1). KEGG R02405; MetaNetX MNXR100883.
- ADP + itaconyl-CoA + Pi <=> ATP + CoA + itaconate in the mitochondria. MAR08663 (EC 6.2.1.5), encoded by (SUCLG1 and SUCLG2) or (SUCLA2 and SUCLG1). KEGG R02404; MetaNetX MNXR100884.
- (3S)-citramalyl-CoA => H2O + mesaconyl-CoA in the mitochondria. MAR08665 (EC 4.2.1.56), no gene assigned. MetaNetX MNXR101512. Closed in the default model.
- ADP + mesaconyl-CoA + Pi <=> ATP + CoA + mesaconate in the mitochondria. MAR08667 (EC 6.2.1.5), encoded by (SUCLG1 and SUCLG2) or (SUCLA2 and SUCLG1). MetaNetX MNXR101452.
- CoA + GTP + mesaconate <=> GDP + mesaconyl-CoA + Pi in the mitochondria. MAR08668 (EC 6.2.1.5), encoded by (SUCLG1 and SUCLG2) or (SUCLA2 and SUCLG1). MetaNetX MNXR101453.
- H2O + mesaconyl-CoA => acetyl-CoA + pyruvate in the mitochondria. MAR08669, no gene assigned. MetaNetX MNXR101469. Closed in the default model.
- (3S)-citramalyl-CoA => acetyl-CoA + pyruvate in the mitochondria. MAR08666 (EC 4.1.3.25), no gene assigned. Rhea 22613, 22612; KEGG R00237; MetaNetX MNXR96735. Closed in the default model.